One subsystem of The Consensus Genome-Scale Metabolic Model of Yeast (hongzhonglu/digital_cell_course), a genome-scale metabolic model of Saccharomyces cerevisiae S288C: 24 reactions and 24 genes.

1. alcohol acyltransferase (hexanoyl-CoA), EC 2.3.1.84
   ethanol + hexanoyl-CoA ⇌ CoA + ethyl hexanoate  (mitochondrion)
   Genes: EHT1 [YBR177C] or EEB1 [YPL095C]
   KEGG R00627
   Note: added for FA ester pathways (PR #190)

2. alcohol acyltransferase (octanoyl-CoA), EC 2.3.1.84
   ethanol + octanoyl-CoA ⇌ CoA + ethyl octanoate  (mitochondrion)
   Genes: EHT1 [YBR177C] or EEB1 [YPL095C]
   KEGG R00627
   Note: added for FA ester pathways (PR #190)

3. alcohol acyltransferase (butyryl-CoA), EC 2.3.1.84
   ethanol + butanoyl-CoA ⇌ CoA + ethyl butanoate  (mitochondrion)
   Genes: EHT1 [YBR177C] or EEB1 [YPL095C]
   KEGG R00627
   Note: added for FA ester pathways (PR #190)

4. alcohol acetyltransferase (hexanol), EC 2.3.1.84
   acetyl-CoA + hexanol ⇌ CoA + hexyl acetate  (mitochondrion)
   Genes: ATF2 [YGR177C] or ATF1 [YOR377W] or EAT1 [YGR015C]
   KEGG R00627
   Note: added for FA ester pathways (PR #190)

5. alcohol acyltransferase (decanoyl-CoA), EC 2.3.1.84
   ethanol + decanoyl-CoA ⇌ CoA + ethyl decanoate  (mitochondrion)
   Genes: EHT1 [YBR177C] or EEB1 [YPL095C]
   KEGG R00627
   Note: added for FA ester pathways (PR #190)

6. pyruvate decarboxylase (aldedyde-forming), EC 4.1.1.1
   2-oxobutanoate + H+ → CO2 + propanal  (cytoplasm)
   Genes: PDC6 [YGR087C] or PDC1 [YLR044C] or PDC5 [YLR134W]
   KEGG R00636
   Note: added for FA ester pathways (PR #190)

7. aldehyde dehydrogenase (1-propanol, NAD), EC 1.1.1.-, 1.1.1.1, 1.1.1.284
   H+ + NADH + propanal → NAD + propanol  (cytoplasm)
   Genes: ADH5 [YBR145W] or SFA1 [YDL168W] or ADH1 [YOL086C]
   KEGG R00754
   Note: added for FA ester pathways (PR #190)

8. alcohol acetyltransferase (propanol), EC 2.3.1.84
   acetyl-CoA + propanol → CoA + propyl acetate  (cytoplasm)
   Genes: ATF2 [YGR177C] or ATF1 [YOR377W] or EAT1 [YGR015C]
   Note: added for FA ester pathways (PR #190)

9. aldehyde dehydrogenase (1-propanol, NADP), EC 1.1.1.-, 1.1.1.2
   H+ + NADPH + propanal → NADP(+) + propanol  (cytoplasm)
   Genes: ADH7 [YCR105W] or YPR1 [YDR368W] or ADH6 [YMR318C]
   Note: added for FA ester pathways (PR #190)

10. aldehyde dehydrogenase, EC 1.2.1.5
   H2O + NAD + propanal ⇌ H+ + NADH + propionate  (cytoplasm)
   Genes: ALD2 [YMR170C] or ALD3 [YMR169C] or ALD4 [YOR374W]
   Note: added for FA ester pathways (PR #190)

11. aldehyde dehydrogenase (1-propanol, NAD), EC 1.1.1.1
   H+ + NADH + propanal → NAD + propanol  (mitochondrion)
   Genes: ADH4 [YGL256W] or ADH3 [YMR083W]
   Note: added for FA ester pathways (PR #190)

12. aldehyde dehydrogenase (methionol, NAD), EC 1.1.1.-, 1.1.1.1, 1.1.1.284
   H+ + NADH + methional → NAD + methionol  (cytoplasm)
   Genes: ADH5 [YBR145W] or SFA1 [YDL168W] or ADH1 [YOL086C]
   KEGG R00754
   Note: added for FA ester pathways (PR #190)

13. alcohol acetyltransferase (methionol), EC 2.3.1.84
   acetyl-CoA + methionol → CoA + methionyl acetate  (cytoplasm)
   Genes: ATF2 [YGR177C] or ATF1 [YOR377W] or EAT1 [YGR015C]
   Note: added for FA ester pathways (PR #190)

14. aldehyde dehydrogenase (methionol, NAD), EC 1.1.1.1
   H+ + NADH + methional → NAD + methionol  (mitochondrion)
   Genes: ADH4 [YGL256W] or ADH3 [YMR083W]
   Note: added for FA ester pathways (PR #190)

15. aldehyde dehydrogenase (methionol, NADP), EC 1.1.1.-, 1.1.1.2
   H+ + NADPH + methional → NADP(+) + methionol  (cytoplasm)
   Genes: ADH7 [YCR105W] or YPR1 [YDR368W] or ADH6 [YMR318C]
   Note: added for FA ester pathways (PR #190)

16. pyruvate decarboxylase (hydroxy-phenyl), EC 4.1.1.1
   3-(4-hydroxyphenyl)pyruvate + H+ → CO2 + (4-hydroxyphenyl)acetaldehyde  (cytoplasm)
   Genes: PDC6 [YGR087C] or PDC1 [YLR044C] or PDC5 [YLR134W]
   Note: added for FA ester pathways (PR #190)

17. aldehyde dehydrogenase (tyrosol, NAD), EC 1.1.1.-, 1.1.1.1, 1.1.1.284
   H+ + NADH + (4-hydroxyphenyl)acetaldehyde → NAD + tyrosol  (cytoplasm)
   Genes: ADH5 [YBR145W] or SFA1 [YDL168W] or ADH1 [YOL086C]
   Note: added for FA ester pathways (PR #190)

18. alcohol acetyltransferase (tyrosol), EC 2.3.1.84
   acetyl-CoA + tyrosol → CoA + tyrosyl acetate  (cytoplasm)
   Genes: ATF2 [YGR177C] or ATF1 [YOR377W] or EAT1 [YGR015C]
   Note: added for FA ester pathways (PR #190)

19. aldehyde dehydrogenase (tyrosol, NADP), EC 1.1.1.-, 1.1.1.2
   H+ + NADPH + (4-hydroxyphenyl)acetaldehyde → NADP(+) + tyrosol  (cytoplasm)
   Genes: ADH7 [YCR105W] or YPR1 [YDR368W] or ADH6 [YMR318C]
   Note: added for FA ester pathways (PR #190)

20. aldehyde dehydrogenase (tyrosol, NAD), EC 1.1.1.1
   H+ + NADH + (4-hydroxyphenyl)acetaldehyde → NAD + tyrosol  (mitochondrion)
   Genes: ADH4 [YGL256W] or ADH3 [YMR083W]
   Note: added for FA ester pathways (PR #190)

21. short-chain-fatty-acid-CoA ligase (propionate), EC 6.2.1.3
   ATP + CoA + propionate ⇌ AMP + diphosphate + propionyl-CoA  (peroxisome)
   Genes: FAA1 [YOR317W] or FAA2 [YER015W] or FAA3 [YIL009W] or FAA4 [YMR246W]
   Note: added for FA ester pathways (PR #190)

22. alcohol acyltransferase (propionyl-CoA), EC 2.3.1.84
   ethanol + propionyl-CoA ⇌ CoA + ethyl propionate  (mitochondrion)
   Genes: EHT1 [YBR177C] or EEB1 [YPL095C]
   Note: added for FA ester pathways (PR #190)

23. isobutyraldehyde dehydrogenase, c, EC 1.2.1.3
   H2O + isobutyraldehyde + NAD ⇌ 2 H+ + NADH + isobutyrate  (cytoplasm)
   Genes: ALD4 [YOR374W] or ALD6 [YPL061W]
   KEGG R00538
   Note: Volatile esters and polyphosphate curation (PR #337)

24. 2-methylbutanal dehydrogenase, c, EC 1.2.1.3
   2-methylbutanal + H2O + NAD ⇌ 2 H+ + NADH + 2-methylbutyrate  (cytoplasm)
   Genes: ALD4 [YOR374W] or ALD6 [YPL061W]
   KEGG R00538
   Note: Volatile esters and polyphosphate curation (PR #337)

Subsystem: Fatty acid ester pathway